Metabolic pathways - Mannheimia haemolytica 89010807N (part 4 of 6)
KEGG pathway mhaq01100
Organism: Mannheimia haemolytica 89010807N (Prokaryotes > Bacteria > other Gammaproteobacteria > Mannheimia)
Derived from the reference map by orthology, which does not show that the pathway is active here.

Adenine ribonucleotide degradation, AMP => Urate (module M00958, partly present)
Step 7: Xanthine <=> Urate. Reaction R02103 or R02107. No gene is listed for this step.

Phenylalanine biosynthesis, chorismate => phenylpyruvate => phenylalanine (module M00024, partly present)
Step 1: Chorismate <=> Prephenate (R01715, EC 5.4.99.5). Catalysed by chorismate mutase / prephenate dehydratase: pheA (WC39_10645); chorismate mutase / prephenate dehydrogenase: WC39_03645.
Step 2: Prephenate <=> Phenylpyruvate. Prephenate <=> Phenylpyruvate + H2O + CO2 (R01373, EC 4.2.1.51). Catalysed by chorismate mutase / prephenate dehydratase: pheA.
Step 3: Phenylpyruvate <=> L-Phenylalanine. L-Phenylalanine + 2-Oxoglutarate <=> Phenylpyruvate + L-Glutamate (R00694, EC 2.6.1.1, 2.6.1.9). Catalysed by aspartate aminotransferase: WC39_06930; histidinol-phosphate aminotransferase: WC39_02305, WC39_07785.

Tyrosine biosynthesis, chorismate => HPP => tyrosine (module M00025, partly present)
Step 1: Chorismate <=> Prephenate. Reaction R01715 (pheA, WC39_03645), as in step 1 of module M00024.
Step 2: Prephenate <=> 3-(4-Hydroxyphenyl)pyruvate. Prephenate + NAD+ <=> 3-(4-Hydroxyphenyl)pyruvate + CO2 + NADH + H+ (R01728, EC 1.3.1.12). Catalysed by chorismate mutase / prephenate dehydrogenase: WC39_03645.
Step 3: 3-(4-Hydroxyphenyl)pyruvate <=> L-Tyrosine. L-Tyrosine + 2-Oxoglutarate <=> 3-(4-Hydroxyphenyl)pyruvate + L-Glutamate (R00734, EC 2.6.1.1, 2.6.1.9). Catalysed by aspartate aminotransferase: WC39_06930; histidinol-phosphate aminotransferase: WC39_02305, WC39_07785.

C1-unit interconversion, prokaryotes (module M00140, partly present)
Step 1: Tetrahydrofolate <=> 5,10-Methylenetetrahydrofolate. Reaction R00945 (glyA), as in step 1 of module M00346.
Step 2: 5,10-Methylenetetrahydrofolate <=> 5,10-Methenyltetrahydrofolate. 5,10-Methylenetetrahydrofolate + NADP+ <=> 5,10-Methenyltetrahydrofolate + NADPH (R01220, EC 1.5.1.5). Catalysed by methylenetetrahydrofolate dehydrogenase (NADP+) / methenyltetrahydrofolate cyclohydrolase: WC39_04585.
Step 3: 5,10-Methenyltetrahydrofolate <=> 10-Formyltetrahydrofolate. 5,10-Methenyltetrahydrofolate + H2O <=> 10-Formyltetrahydrofolate + H+ (R01655, EC 3.5.4.9). Catalysed by methylenetetrahydrofolate dehydrogenase (NADP+) / methenyltetrahydrofolate cyclohydrolase: WC39_04585.
Step 4: 10-Formyltetrahydrofolate <=> Tetrahydrofolate. Reaction R00943. No gene is listed for this step.

Isoleucine biosynthesis, pyruvate => 2-oxobutanoate (module M00535, partly present)
Step 1: Pyruvate <=> (R)-2-Methylmalate. Reaction R07399. No gene is listed for this step.
Step 2: (R)-2-Methylmalate <=> 2-Methylmaleate. (R)-2-Methylmalate <=> 2-Methylmaleate + H2O (R03896, EC 4.2.1.35). Catalysed by 3-isopropylmalate/(R)-2-methylmalate dehydratase large subunit: WC39_11275; 3-isopropylmalate/(R)-2-methylmalate dehydratase small subunit: leuD.
Step 3: 2-Methylmaleate <=> D-erythro-3-Methylmalate. 2-Methylmaleate + H2O <=> D-erythro-3-Methylmalate (R03898, EC 4.2.1.35). Catalysed by 3-isopropylmalate/(R)-2-methylmalate dehydratase large subunit: WC39_11275; 3-isopropylmalate/(R)-2-methylmalate dehydratase small subunit: leuD.
Step 4: D-erythro-3-Methylmalate <=> 2-Oxobutanoate. 2-Oxobutanoate + CO2 + NADH + H+ <=> D-erythro-3-Methylmalate + NAD+ (R00994, EC 1.1.1.85). Catalysed by 3-isopropylmalate dehydrogenase: WC39_06160.

Dissimilatory nitrate reduction, nitrate => ammonia (module M00530, partly present)
Step 1: Nitrate <=> Nitrite. Nitrite + Acceptor + H2O <=> Nitrate + Reduced acceptor (R00798, EC 1.7.99.-). Catalysed by nitrate reductase (cytochrome): WC39_12170; nitrate reductase (cytochrome), electron transfer subunit: WC39_12155. Alternatively: 2 Ferrocytochrome + Nitrate <=> 2 Ferricytochrome + Nitrite + H2O (R03071, EC 1.9.6.1). Catalysed by nitrate reductase (cytochrome): WC39_12170.
Step 2: Nitrite <=> Ammonia. Ammonia + 2 H2O + 6 Ferricytochrome c <=> Nitrite + 6 Ferrocytochrome c + 6 H+ (R05712, EC 1.7.2.2). Catalysed by nitrite reductase (cytochrome c-552): nrfA (WC39_11060).

Cysteine biosynthesis, methionine => cysteine (module M00609, partly present)
Step 1: L-Methionine <=> S-Adenosyl-L-methionine. Orthophosphate + Diphosphate + S-Adenosyl-L-methionine <=> ATP + L-Methionine + H2O (R00177, EC 2.5.1.6). Catalysed by S-adenosylmethionine synthetase: WC39_10125.
Step 2: S-Adenosyl-L-methionine <=> S-Adenosyl-L-homocysteine. Reaction R10404. No gene is listed for this step.
Step 3: S-Adenosyl-L-homocysteine <=> S-Ribosyl-L-homocysteine. S-Adenosyl-L-homocysteine + H2O <=> S-Ribosyl-L-homocysteine + Adenine (R00194, EC 3.2.2.9). Catalysed by adenosylhomocysteine nucleosidase: WC39_01180.
Step 4: S-Ribosyl-L-homocysteine <=> L-Homocysteine. S-Ribosyl-L-homocysteine <=> (S)-4,5-Dihydroxypentane-2,3-dione + L-Homocysteine (R01291, EC 4.4.1.21). Catalysed by S-ribosylhomocysteine lyase: WC39_02945.
Step 5: L-Homocysteine <=> L-Cystathionine. Reaction R10305. No gene is listed for this step.
Step 6: L-Cystathionine <=> L-Cysteine. Reaction R01001. No gene is listed for this step.

C10-C20 isoprenoid biosynthesis, bacteria (module M00364, partly present)
Step 1: Dimethylallyl diphosphate + Isopentenyl diphosphate <=> Geranyl diphosphate. Dimethylallyl diphosphate + Isopentenyl diphosphate <=> Diphosphate + Geranyl diphosphate (R01658, EC 2.5.1.1). Catalysed by farnesyl diphosphate synthase: WC39_08425.
Step 2: Geranyl diphosphate + Isopentenyl diphosphate <=> trans,trans-Farnesyl diphosphate. Geranyl diphosphate + Isopentenyl diphosphate <=> Diphosphate + trans,trans-Farnesyl diphosphate (R02003, EC 2.5.1.10). Catalysed by farnesyl diphosphate synthase: WC39_08425.
Step 3: trans,trans-Farnesyl diphosphate + Isopentenyl diphosphate <=> Geranylgeranyl diphosphate. Reaction R02061. No gene is listed for this step.

Glutathione biosynthesis, glutamate => glutathione (module M00118, partly present)
Step 1: L-Glutamate <=> gamma-L-Glutamyl-L-cysteine. ATP + L-Glutamate + L-Cysteine <=> ADP + Orthophosphate + gamma-L-Glutamyl-L-cysteine (R00894, EC 6.3.2.2). Catalysed by glutamate---cysteine ligase: WC39_02100.
Step 2: gamma-L-Glutamyl-L-cysteine <=> Glutathione. ATP + gamma-L-Glutamyl-L-cysteine + Glycine <=> ADP + Orthophosphate + Glutathione (R00497, EC 6.3.2.3). Catalysed by glutamate---cysteine ligase / glutathione synthase: WC39_02100.

Guanine ribonucleotide degradation, GMP => Urate (module M00959, partly present)
Step 1: GMP <=> Guanosine. GMP + H2O <=> Guanosine + Orthophosphate (R01227, EC 3.1.3.5). Catalysed by 5'/3'-nucleotidase: surE; 5'-nucleotidase / UDP-sugar diphosphatase: ushA.
Step 2: Guanosine <=> Guanine. Guanosine + Orthophosphate <=> Guanine + alpha-D-Ribose 1-phosphate (R02147, EC 2.4.2.1). Catalysed by purine-nucleoside phosphorylase: deoD; purine-nucleoside/S-methyl-5'-thioadenosine phosphorylase / adenosine deaminase: WC39_07445.
Step 3: Guanine <=> Xanthine. Reaction R01676. No gene is listed for this step.
Step 4: Xanthine <=> Urate. Reaction R02103 or R02107. No gene is listed for this step.

GDP-DDmanHep biosynthesis, sedoheptulose-7P => GDP-DDmanHep (module M01028, partly present)
Step 1: Sedoheptulose 7-phosphate <=> D-glycero-alpha-D-manno-Heptose 7-phosphate (R09769, EC 5.3.1.28). Catalysed by D-sedoheptulose 7-phosphate isomerase: gmhA.
Step 2: D-glycero-alpha-D-manno-Heptose 7-phosphate <=> D-glycero-alpha-D-manno-Heptose 1,7-bisphosphate. Reaction R09770. No gene is listed for this step.
Step 3: D-glycero-alpha-D-manno-Heptose 1,7-bisphosphate <=> D-glycero-alpha-D-manno-Heptose 1-phosphate. D-glycero-alpha-D-manno-Heptose 1,7-bisphosphate + H2O <=> D-glycero-alpha-D-manno-Heptose 1-phosphate + Orthophosphate (R09771, EC 3.1.3.83). Catalysed by D-glycero-D-manno-heptose 1,7-bisphosphate phosphatase: WC39_09360.
Step 4: D-glycero-alpha-D-manno-Heptose 1-phosphate <=> GDP-D-glycero-alpha-D-manno-heptose. Reaction R09772. No gene is listed for this step.

dTDP-D-Fuc4NAc biosynthesis, Glc-1P => dTDP-D-Fuc4NAc (module M01025, partly present)
Step 1: D-Glucose 1-phosphate <=> dTDP-glucose. Reaction R02328. No gene is listed for this step.
Step 2: dTDP-glucose <=> dTDP-4-oxo-6-deoxy-D-glucose. dTDP-glucose <=> dTDP-4-oxo-6-deoxy-D-glucose + H2O (R06513, EC 4.2.1.46). Catalysed by dTDP-glucose 4,6-dehydratase: WC39_11710.
Step 3: dTDP-4-oxo-6-deoxy-D-glucose <=> dTDP-4-amino-4,6-dideoxy-D-galactose. Reaction R04438. No gene is listed for this step.
Step 4: dTDP-4-amino-4,6-dideoxy-D-galactose <=> dTDP-4-acetamido-4,6-dideoxy-alpha-D-galactose. Acetyl-CoA + dTDP-4-amino-4,6-dideoxy-D-galactose <=> CoA + dTDP-4-acetamido-4,6-dideoxy-alpha-D-galactose (R10142, EC 2.3.1.210). Catalysed by dTDP-4-amino-4,6-dideoxy-D-galactose acyltransferase: WC39_01265.

Further reactions
- 3-Oxopropanoate <=> 3-Hydroxypropanoate. 3-Hydroxypropanoate + NADP+ <=> 3-Oxopropanoate + NADPH + H+ (R09289, EC 1.1.1.-). Catalysed by 3-hydroxy acid dehydrogenase / malonic semialdehyde reductase: WC39_05700.
- Acetaldehyde <=> Acetyl-CoA. Acetaldehyde + CoA + NAD+ <=> Acetyl-CoA + NADH + H+ (R00228, EC 1.2.1.10). Catalysed by acetaldehyde dehydrogenase / alcohol dehydrogenase: WC39_04250.
- 2-Oxoglutarate <=> L-Glutamate. L-Glutamate + NADP+ + H2O <=> 2-Oxoglutarate + Ammonia + NADPH + H+ (R00248, EC 1.4.1.4). Catalysed by glutamate dehydrogenase (NADP+): WC39_07425.
- D-Erythrose 4-phosphate + Glycerone phosphate <=> Sedoheptulose 1,7-bisphosphate. Sedoheptulose 1,7-bisphosphate <=> Glycerone phosphate + D-Erythrose 4-phosphate (R01829, EC 4.1.2.13). Catalysed by fructose-bisphosphate aldolase, class II: WC39_03805.
- 5'-Methylthioadenosine <=> 5-Methylthio-D-ribose. 5'-Methylthioadenosine + H2O <=> Adenine + 5-Methylthio-D-ribose (R01401, EC 3.2.2.9). Catalysed by adenosylhomocysteine nucleosidase: WC39_01180.
- 5'-Methylthioadenosine <=> S-Methyl-5-thio-D-ribose 1-phosphate. 5'-Methylthioadenosine + Orthophosphate <=> Adenine + S-Methyl-5-thio-D-ribose 1-phosphate (R01402, EC 2.4.2.28). Catalysed by purine-nucleoside/S-methyl-5'-thioadenosine phosphorylase / adenosine deaminase: WC39_07445.
- Uroporphyrinogen III <=> Precorrin 2. 2 S-Adenosyl-L-methionine + Uroporphyrinogen III <=> 2 S-Adenosyl-L-homocysteine + Precorrin 2 (R03194, EC 2.1.1.107). Catalysed by uroporphyrin-III C-methyltransferase: WC39_04265.
- trans-Anhydromevalonate 5-phosphate <=> Isopentenyl phosphate. trans-Anhydromevalonate 5-phosphate <=> Isopentenyl phosphate + CO2 (R12895, EC 4.1.1.126). Catalysed by flavin prenyltransferase: WC39_07585.
- (5S,6S)-6-Amino-5-hydroxycyclohexa-1,3-diene-1-carboxylate <=> (1R,6S)-6-Amino-5-oxocyclohex-2-ene-1-carboxylate (R09707, EC 5.3.3.17). Catalysed by trans-2,3-dihydro-3-hydroxyanthranilate isomerase: WC39_01895.
- 5-Oxopentanoate <=> Glutarate. 5-Oxopentanoate + NAD+ + H2O <=> Glutarate + NADH + H+ (R02401, EC 1.2.1.20). Catalysed by succinate-semialdehyde dehydrogenase / glutarate-semialdehyde dehydrogenase: gabD (WC39_12925).
- L-Lysine <=> D-Lysine (R00460, EC 5.1.1.10). Catalysed by amino-acid racemase: WC39_02395.
- (R)-2-Hydroxyglutarate <=> 2-Oxoglutarate (R13036, EC 1.1.-.-). Catalysed by (R)-2-hydroxyglutarate dehydrogenase: WC39_01020.
- 2-Phosphoglycolate <=> Glycolate. 2-Phosphoglycolate + H2O <=> Glycolate + Orthophosphate (R01334, EC 3.1.3.18). Catalysed by phosphoglycolate phosphatase: WC39_01585.
- Glycine <=> Ammonia. Glycine + Tetrahydrofolate + NAD+ <=> 5,10-Methylenetetrahydrofolate + Ammonia + CO2 + NADH + H+ (R01221, EC 1.4.1.27). Catalysed by dihydrolipoyl dehydrogenase: WC39_07835.
- Uridine <=> alpha-D-Ribose 1-phosphate. Uridine + Orthophosphate <=> Uracil + alpha-D-Ribose 1-phosphate (R01876, EC 2.4.2.3). Catalysed by uridine phosphorylase: WC39_00420.
- D-Ribulose 1-phosphate <=> Glycerone phosphate. D-Ribulose 1-phosphate <=> Glycerone phosphate + Glycolaldehyde (R12696, EC 4.1.2.17). Catalysed by L-fuculose-phosphate aldolase: WC39_13670.
- Adenylyl-[sulfur-carrier protein] <=> Thiocarboxy-[sulfur-carrier protein]. [Enzyme]-S-sulfanylcysteine + Adenylyl-[sulfur-carrier protein] + Reduced acceptor <=> AMP + Thiocarboxy-[sulfur-carrier protein] + [Enzyme]-cysteine + Acceptor (R07461, EC 2.8.1.4). Catalysed by tRNA uracil 4-sulfurtransferase: WC39_04590.
- 4-Amino-5-hydroxymethyl-2-methylpyrimidine diphosphate + 2-(2-Carboxy-4-methylthiazol-5-yl)ethyl phosphate <=> Thiamin monophosphate. 4-Amino-5-hydroxymethyl-2-methylpyrimidine diphosphate + 2-(2-Carboxy-4-methylthiazol-5-yl)ethyl phosphate <=> Thiamin monophosphate + Diphosphate + CO2 (R10712, EC 2.5.1.3). Catalysed by hydroxymethylpyrimidine kinase / phosphomethylpyrimidine kinase / thiamine-phosphate diphosphorylase: WC39_11095.
- Thiamin monophosphate <=> Thiamin diphosphate. ATP + Thiamin monophosphate <=> ADP + Thiamin diphosphate (R00617, EC 2.7.4.16). Catalysed by thiamine-monophosphate kinase: WC39_03740.
- D-Xylulose <=> D-Xylulose 5-phosphate. ATP + D-Xylulose <=> ADP + D-Xylulose 5-phosphate (R01639, EC 2.7.1.17). Catalysed by xylulokinase: WC39_13440.
- Coproporphyrin III <=> Fe-coproporphyrin III. Fe-coproporphyrin III + 2 H+ <=> Coproporphyrin III + Fe2+ (R11329, EC 4.99.1.9). Catalysed by protoporphyrin/coproporphyrin ferrochelatase: hemH.
- L-Formylkynurenine <=> L-Kynurenine. L-Formylkynurenine + H2O <=> Formate + L-Kynurenine (R01959, EC 3.5.1.9). Catalysed by arylformamidase: WC39_13250.
- Nicotinate D-ribonucleotide <=> Deamino-NAD+. ATP + Nicotinate D-ribonucleotide <=> Diphosphate + Deamino-NAD+ (R03005, EC 2.7.7.1). Catalysed by HTH-type transcriptional regulator, transcriptional repressor of NAD biosynthesis genes: WC39_11615.
- (Z)-But-2-ene-1,2,3-tricarboxylate <=> (2S,3R)-3-Hydroxybutane-1,2,3-tricarboxylate. (2S,3R)-3-Hydroxybutane-1,2,3-tricarboxylate <=> (Z)-But-2-ene-1,2,3-tricarboxylate + H2O (R04425, EC 4.2.1.99). Catalysed by aconitate hydratase 2 / 2-methylisocitrate dehydratase: WC39_07015.
- L-Leucine <=> 4-Methyl-2-oxopentanoate. L-Leucine + 2-Oxoglutarate <=> 4-Methyl-2-oxopentanoate + L-Glutamate (R01090, EC 2.6.1.42). Catalysed by branched-chain amino acid aminotransferase: WC39_03670.
- D-Mannose 6-phosphate <=> D-Mannose 1-phosphate (R01818, EC 5.4.2.8). Catalysed by phosphomannomutase: WC39_00375.
- Oxaloacetate <=> L-Aspartate. L-Aspartate + 2-Oxoglutarate <=> Oxaloacetate + L-Glutamate (R00355, EC 2.6.1.1). Catalysed by aspartate aminotransferase: WC39_06930.
- Pyruvate <=> L-Alanine. L-Alanine + 2-Oxoglutarate <=> Pyruvate + L-Glutamate (R00258, EC 2.6.1.2). Catalysed by alanine-synthesizing transaminase: WC39_03985.
- N-Acetyl-L-citrulline <=> L-Citrulline. N-Acetyl-L-citrulline + H2O <=> Acetate + L-Citrulline (R09107, EC 3.5.1.16). Catalysed by acetylornithine deacetylase: WC39_02715.
- Anthraniloyl-CoA <=> 2-Methylquinolin-4-ol. Anthraniloyl-CoA + 2 Malonyl-CoA <=> 2-Methylquinolin-4-ol + 3 CO2 + 3 CoA (R12049, EC 2.3.1.-). Catalysed by acyl carrier protein: WC39_02030.
- Indoleglycerol phosphate <=> Indole. Indoleglycerol phosphate <=> Indole + D-Glyceraldehyde 3-phosphate (R02340, EC 4.2.1.20). Catalysed by tryptophan synthase alpha chain: WC39_05690; tryptophan synthase beta chain: WC39_05695.
- L-Gulonate <=> L-Gulono-1,4-lactone. L-Gulono-1,4-lactone + H2O <=> L-Gulonate (R02933, EC 3.1.1.17). Catalysed by gluconolactonase: WC39_00225.
- 5,10-Methylenetetrahydrofolate <=> 5-Methyltetrahydrofolate. 5-Methyltetrahydrofolate + NAD+ <=> 5,10-Methylenetetrahydrofolate + NADH + H+ (R07168, EC 1.5.1.54). Catalysed by methylenetetrahydrofolate reductase (NADH): metF (WC39_10540).
- 2-Oxo-3-hydroxy-4-phosphobutanoate <=> O-Phospho-4-hydroxy-L-threonine. O-Phospho-4-hydroxy-L-threonine + 2-Oxoglutarate <=> 2-Oxo-3-hydroxy-4-phosphobutanoate + L-Glutamate (R05085, EC 2.6.1.52). Catalysed by phosphoserine aminotransferase: WC39_07760.
- Pyridoxine phosphate <=> Pyridoxal phosphate. Pyridoxine phosphate + Oxygen <=> Hydrogen peroxide + Pyridoxal phosphate (R00278, EC 1.4.3.5). Catalysed by pyridoxamine 5'-phosphate oxidase: WC39_00005.
- Thiamin monophosphate <=> Thiamine. Thiamin monophosphate + H2O <=> Thiamine + Orthophosphate (R02135, EC 3.1.3.100). Catalysed by ribosome biogenesis GTPase / thiamine phosphate phosphatase: WC39_02790.
- L-Threonine <=> 2-Oxobutanoate. L-Threonine <=> 2-Oxobutanoate + Ammonia (R00996, EC 4.3.1.19). Catalysed by threonine dehydratase: WC39_11650.
- 7,8-Dihydroneopterin 3'-triphosphate <=> 6-Pyruvoyltetrahydropterin. 7,8-Dihydroneopterin 3'-triphosphate <=> 6-Pyruvoyltetrahydropterin + Triphosphate (R04286, EC 4.2.3.12). Catalysed by 6-pyruvoyltetrahydropterin/6-carboxytetrahydropterin synthase: WC39_03950.
- N-Acetyl-D-mannosamine <=> N-Acetyl-D-mannosamine 6-phosphate. ATP + N-Acetyl-D-mannosamine <=> ADP + N-Acetyl-D-mannosamine 6-phosphate (R02705, EC 2.7.1.60). Catalysed by N-acylmannosamine kinase: WC39_00025.
- N-Acetyl-D-mannosamine 6-phosphate <=> N-Acetylneuraminate 9-phosphate. N-Acetylneuraminate 9-phosphate + Orthophosphate <=> N-Acetyl-D-mannosamine 6-phosphate + Phosphoenolpyruvate + H2O (R04435, EC 2.5.1.56). Catalysed by N-acetylneuraminate synthase: WC39_04015.
- Ammonia <=> L-Glutamine. ATP + L-Glutamate + Ammonia <=> ADP + Orthophosphate + L-Glutamine (R00253, EC 6.3.1.2). Catalysed by glutamine synthetase: glnA (WC39_01275).
- (2R)-3-Sulfolactate <=> 3-Sulfopyruvate. (2R)-3-Sulfolactate + NAD+ <=> 3-Sulfopyruvate + NADH + H+ (R07136, EC 1.1.1.37). Catalysed by malate dehydrogenase: WC39_03015.
- L-Aspartate 4-semialdehyde <=> L-2,4-Diaminobutanoate. L-Glutamate + L-Aspartate 4-semialdehyde <=> 2-Oxoglutarate + L-2,4-Diaminobutanoate (R06977, EC 2.6.1.76). Catalysed by diaminobutyrate-2-oxoglutarate transaminase: WC39_12200.
- D-Mannonate <=> 2-Dehydro-3-deoxy-D-gluconate. D-Mannonate <=> 2-Dehydro-3-deoxy-D-gluconate + H2O (R05606, EC 4.2.1.8). Catalysed by mannonate dehydratase: WC39_00580.
- 3-Oxopropanoate <=> Acetyl-CoA. 3-Oxopropanoate + CoA + NAD+ <=> Acetyl-CoA + CO2 + NADH + H+ (R00705, EC 1.2.1.18, 1.2.1.27). Catalysed by malonate-semialdehyde dehydrogenase (acetylating) / methylmalonate-semialdehyde dehydrogenase: WC39_12915.
- 3-Oxopropanoate <=> Acetyl-CoA. 3-Oxopropanoate + CoA + NADP+ <=> Acetyl-CoA + CO2 + NADPH + H+ (R00706, EC 1.2.1.18). Catalysed by malonate-semialdehyde dehydrogenase (acetylating) / methylmalonate-semialdehyde dehydrogenase: WC39_12915.
- O-Phospho-L-homoserine <=> L-Threonine. O-Phospho-L-homoserine + H2O <=> L-Threonine + Orthophosphate (R01466, EC 4.2.3.1). Catalysed by threonine synthase: WC39_12000.
- Reduced FMN <=> FMN. Reduced FMN + NAD+ <=> FMN + NADH + H+ (R05705, EC 1.5.1.36). Catalysed by flavin reductase (NADH): hpaC (WC39_03320).
- L-Serine <=> Pyruvate. L-Serine <=> Pyruvate + Ammonia (R00220, EC 4.3.1.17, 4.3.1.19). Catalysed by L-serine dehydratase: WC39_09795; threonine dehydratase: WC39_11650.
- 8-Amino-7-(carboxyamino)nonanoate <=> Dethiobiotin. 8-Amino-7-(carboxyamino)nonanoate + ATP <=> Dethiobiotin + ADP + Orthophosphate (R12934, EC 6.3.3.3). Catalysed by dethiobiotin synthetase: WC39_07260, WC39_09170.
- Decaprenol phosphate + UDP-N-acetyl-D-glucosamine <=> GlcNAc-pyrophosphoryldecaprenol. UDP-N-acetyl-D-glucosamine + Decaprenol phosphate <=> UMP + GlcNAc-pyrophosphoryldecaprenol (R12075, EC 2.7.8.35). Catalysed by UDP-GlcNAc:undecaprenyl-phosphate/decaprenyl-phosphate GlcNAc-1-phosphate transferase: WC39_01250.
- 1D-myo-Inositol 3-phosphate <=> myo-Inositol. 1D-myo-Inositol 3-phosphate + H2O <=> myo-Inositol + Orthophosphate (R01187, EC 3.1.3.25). Catalysed by myo-inositol-1(or 4)-monophosphatase: WC39_03185.
- (S)-Malate <=> Pyruvate + CO2. (S)-Malate + NADP+ <=> Pyruvate + CO2 + NADPH + H+ (R00216, EC 1.1.1.40). Catalysed by malate dehydrogenase (oxaloacetate-decarboxylating)(NADP+): WC39_05590.
- Sulfite <=> Hydrogen sulfide. Hydrogen sulfide + 3 NADP+ + 3 H2O <=> Sulfite + 3 NADPH + 3 H+ (R00858, EC 1.8.1.2). Catalysed by sulfite reductase (NADPH) flavoprotein alpha-component: WC39_00880.
- Dihydrolipoylprotein <=> Lipoylprotein. Dihydrolipoylprotein + NAD+ <=> Lipoylprotein + NADH + H+ (R03815, EC 1.8.1.4). Catalysed by dihydrolipoyl dehydrogenase: WC39_07835.
- sn-Glycerol 3-phosphate <=> 1-Acyl-sn-glycerol 3-phosphate. sn-Glycerol 3-phosphate + Acyl-CoA <=> 1-Acyl-sn-glycerol 3-phosphate + CoA (R00851, EC 2.3.1.15). Catalysed by glycerol-3-phosphate O-acyltransferase: WC39_09935.
- 1-Acyl-sn-glycerol 3-phosphate <=> Phosphatidate. Phosphatidate + CoA <=> 1-Acyl-sn-glycerol 3-phosphate + Acyl-CoA (R02241, EC 2.3.1.51). Catalysed by 1-acyl-sn-glycerol-3-phosphate acyltransferase: WC39_01000.
- 1,6-Anhydro-N-acetyl-beta-muramate <=> N-Acetylmuramic acid 6-phosphate. ATP + 1,6-Anhydro-N-acetyl-beta-muramate + H2O <=> ADP + N-Acetylmuramic acid 6-phosphate (R12755, EC 2.7.1.170). Catalysed by anhydro-N-acetylmuramic acid kinase: WC39_09350.
- Succinate semialdehyde <=> Succinate. Succinate semialdehyde + NAD+ + H2O <=> Succinate + NADH + H+ (R00713, EC 1.2.1.16). Catalysed by succinate-semialdehyde dehydrogenase / glutarate-semialdehyde dehydrogenase: gabD.
- Succinate semialdehyde <=> Succinate. Succinate semialdehyde + NADP+ + H2O <=> Succinate + NADPH + H+ (R00714, EC 1.2.1.16, 1.2.1.79). Catalysed by succinate-semialdehyde dehydrogenase / glutarate-semialdehyde dehydrogenase: gabD.
- L-Ornithine <=> D-Ornithine (R00672, EC 5.1.1.10). Catalysed by amino-acid racemase: WC39_02395.
- L-Arogenate <=> L-Phenylalanine. L-Arogenate <=> L-Phenylalanine + H2O + CO2 (R00691, EC 4.2.1.51). Catalysed by chorismate mutase / prephenate dehydratase: pheA.
- N-Acetyl-D-glucosamine <=> N-Acetyl-D-glucosamine 6-phosphate. ATP + N-Acetyl-D-glucosamine <=> ADP + N-Acetyl-D-glucosamine 6-phosphate (R01201, EC 2.7.1.59). Catalysed by N-acetylglucosamine kinase: WC39_08405.
- Starch <=> D-Glucose 1-phosphate. Starch + Orthophosphate <=> Amylose + D-Glucose 1-phosphate (R02111, EC 2.4.1.1). Catalysed by glycogen phosphorylase: WC39_03410, WC39_08585; 4-alpha-glucanotransferase: WC39_03405, WC39_10425; glycogen debranching enzyme: WC39_08605.
- Hexadecanoic acid <=> Palmitoyl-CoA. ATP + Hexadecanoic acid + CoA <=> AMP + Palmitoyl-CoA + Diphosphate (R01280, EC 6.2.1.3). Catalysed by long-chain-fatty-acid---CoA ligase: WC39_03685, WC39_09455.
- D-Ribose 5-phosphate <=> 5-Phospho-alpha-D-ribose 1-diphosphate. ATP + D-Ribose 5-phosphate <=> AMP + 5-Phospho-alpha-D-ribose 1-diphosphate (R01049, EC 2.7.6.1). Catalysed by ribose-phosphate pyrophosphokinase: WC39_07855.
- D-Ribose 5-phosphate + D-Glyceraldehyde 3-phosphate + L-Glutamine <=> Pyridoxal phosphate. D-Ribose 5-phosphate + D-Glyceraldehyde 3-phosphate + L-Glutamine <=> Pyridoxal phosphate + L-Glutamate + 3 H2O + Orthophosphate (R10089, EC 4.3.3.6). Catalysed by pyridoxal 5'-phosphate synthase pdxS subunit: WC39_01470; pyridoxal 5'-phosphate synthase pdxT subunit: WC39_01465.
- 2-Oxoadipate <=> Glutaryl-CoA. 2-Oxoadipate + CoA + NAD+ <=> Glutaryl-CoA + CO2 + NADH + H+ (R01933, EC 1.2.1.-). Catalysed by dihydrolipoyl dehydrogenase: WC39_07835; 2-oxoglutarate dehydrogenase E2 component (dihydrolipoamide succinyltransferase): WC39_06060.
- Malonyl-[acyl-carrier protein] + Hexadecanoyl-[acp] <=> 3-Oxostearoyl-[acp]. Hexadecanoyl-[acp] + Malonyl-[acyl-carrier protein] <=> 3-Oxostearoyl-[acp] + Acyl-carrier protein + CO2 (R07762, EC 2.3.1.179, 2.3.1.41). Catalysed by 3-oxoacyl-[acyl-carrier-protein] synthase I: WC39_01100, WC39_03465; 3-oxoacyl-[acyl-carrier-protein] synthase II: WC39_01120.
- 3-Oxostearoyl-[acp] <=> (3R)-3-Hydroxyoctadecanoyl-[acyl-carrier protein]. 3-Oxostearoyl-[acp] + NADPH + H+ <=> (3R)-3-Hydroxyoctadecanoyl-[acyl-carrier protein] + NADP+ (R07763, EC 1.1.1.100). Catalysed by 3-oxoacyl-[acyl-carrier protein] reductase: fabG.
- (3R)-3-Hydroxyoctadecanoyl-[acyl-carrier protein] <=> (2E)-Octadecenoyl-[acp]. (3R)-3-Hydroxyoctadecanoyl-[acyl-carrier protein] <=> (2E)-Octadecenoyl-[acp] + H2O (R07764, EC 2.3.1.-, 4.2.1.-). Catalysed by 3-hydroxyacyl-[acyl-carrier-protein] dehydratase: WC39_08715.
- (2E)-Octadecenoyl-[acp] <=> Octadecanoyl-[acyl-carrier protein]. (2E)-Octadecenoyl-[acp] + NADH + H+ <=> Octadecanoyl-[acyl-carrier protein] + NAD+ (R07765, EC 1.3.1.9). Catalysed by enoyl-[acyl-carrier protein] reductase I: WC39_06450.
- CoA <=> Acyl-carrier protein. CoA + Apo-[acyl-carrier protein] <=> Adenosine 3',5'-bisphosphate + Acyl-carrier protein (R01625, EC 2.7.8.-). Catalysed by 4'-phosphopantetheinyl transferase: WC39_12090.
- Acyl-carrier protein <=> Pantetheine 4'-phosphate. Acyl-carrier protein + H2O <=> Pantetheine 4'-phosphate + Apo-[acyl-carrier protein] (R01623, EC 3.1.4.14). Catalysed by acyl carrier protein phosphodiesterase: WC39_00655.
- Pantetheine 4'-phosphate <=> Dephospho-CoA. Dephospho-CoA + H2O <=> Pantetheine 4'-phosphate + AMP (R03036, EC 3.6.1.9). Catalysed by nucleoside triphosphate diphosphatase: WC39_06905.
- Propanoyl-CoA <=> Propanoyl phosphate. Propanoyl-CoA + Orthophosphate <=> Propanoyl phosphate + CoA (R00921, EC 2.3.1.8). Catalysed by phosphate acetyltransferase: WC39_07135.
- Fumarate <=> L-Aspartate. L-Aspartate <=> Fumarate + Ammonia (R00490, EC 4.3.1.1). Catalysed by aspartate ammonia-lyase: aspA (WC39_03300).
- L-Glutamate <=> L-Glutamine. L-Glutamine + H2O <=> L-Glutamate + Ammonia (R00256, EC 6.3.5.5). Catalysed by carbamoyl-phosphate synthase large subunit: carB; carbamoyl-phosphate synthase small subunit: WC39_00165.
- L-Glutamate <=> D-Glutamate (R00260, EC 5.1.1.3). Catalysed by glutamate racemase: WC39_00440.
- L-Glutamate <=> (S)-1-Pyrroline-5-carboxylate. (S)-1-Pyrroline-5-carboxylate + NAD+ + 2 H2O <=> L-Glutamate + NADH + H+ (R00707, EC 1.2.1.88). Catalysed by RHH-type transcriptional regulator, proline utilization regulon repressor / proline dehydrogenase / delta 1-pyrroline-5-carboxylate dehydrogenase: WC39_12365.
- (4R)-4-Hydroxy-2-oxoglutarate <=> L-erythro-4-Hydroxyglutamate. L-erythro-4-Hydroxyglutamate + 2-Oxoglutarate <=> (4R)-4-Hydroxy-2-oxoglutarate + L-Glutamate (R05052, EC 2.6.1.1). Catalysed by aspartate aminotransferase: WC39_06930.
- L-erythro-4-Hydroxyglutamate <=> L-1-Pyrroline-3-hydroxy-5-carboxylate. L-1-Pyrroline-3-hydroxy-5-carboxylate + NAD+ + 2 H2O <=> L-erythro-4-Hydroxyglutamate + NADH + H+ (R04444, EC 1.2.1.88). Catalysed by RHH-type transcriptional regulator, proline utilization regulon repressor / proline dehydrogenase / delta 1-pyrroline-5-carboxylate dehydrogenase: WC39_12365.
- L-erythro-4-Hydroxyglutamate <=> L-1-Pyrroline-3-hydroxy-5-carboxylate. L-1-Pyrroline-3-hydroxy-5-carboxylate + NADP+ + 2 H2O <=> L-erythro-4-Hydroxyglutamate + NADPH + H+ (R04445, EC 1.2.1.88). Catalysed by RHH-type transcriptional regulator, proline utilization regulon repressor / proline dehydrogenase / delta 1-pyrroline-5-carboxylate dehydrogenase: WC39_12365.
- L-erythro-4-Hydroxyglutamate <=> L-4-Hydroxyglutamate semialdehyde. L-erythro-4-Hydroxyglutamate + NADH + H+ <=> L-4-Hydroxyglutamate semialdehyde + NAD+ + H2O (R05051, EC 1.2.1.88). Catalysed by RHH-type transcriptional regulator, proline utilization regulon repressor / proline dehydrogenase / delta 1-pyrroline-5-carboxylate dehydrogenase: WC39_12365.
- Glycolaldehyde <=> Glycolate. Glycolaldehyde + NAD+ + H2O <=> Glycolate + NADH + H+ (R01333, EC 1.2.1.21). Catalysed by lactaldehyde dehydrogenase / glycolaldehyde dehydrogenase: WC39_13700.
- Pyridoxine <=> Pyridoxine phosphate. ATP + Pyridoxine <=> ADP + Pyridoxine phosphate (R01909, EC 2.7.1.35). Catalysed by pyridoxine kinase: WC39_00980.
- Pyridoxine <=> Pyridoxine phosphate. Pyridoxine + Orthophosphate <=> Pyridoxine phosphate + H2O (R01911, EC 3.1.3.74). Catalysed by sugar-phosphatase / pyridoxal phosphatase: WC39_09485.
- L-Aspartate <=> D-Aspartate (R00491, EC 5.1.1.13). Catalysed by aspartate racemase: WC39_12935.
- Pyruvate <=> (S)-Lactate. (S)-Lactate + 2 Ferricytochrome c <=> Pyruvate + 2 Ferrocytochrome c + 2 H+ (R00196, EC 1.1.2.3). Catalysed by L-lactate dehydrogenase (cytochrome): lldD (WC39_01605).
- Methylglyoxal <=> Pyruvate. Methylglyoxal + NAD+ + H2O <=> Pyruvate + NADH + H+ (R00203, EC 1.2.1.22). Catalysed by lactaldehyde dehydrogenase / glycolaldehyde dehydrogenase: WC39_13700.
- Acetyl phosphate <=> Acetate. Acetyl phosphate + H2O <=> Acetate + Orthophosphate (R00317, EC 3.6.1.7). Catalysed by acylphosphatase: WC39_11265.
- Pyruvate <=> Acetyl-CoA. Pyruvate + CoA + NAD+ <=> Acetyl-CoA + CO2 + NADH + H+ (R00209, EC 1.2.1.104). Catalysed by pyruvate dehydrogenase E1 component: aceE (WC39_07845); dihydrolipoyl dehydrogenase: WC39_07835; pyruvate dehydrogenase E2 component (dihydrolipoyllysine-residue acetyltransferase): aceF (WC39_07840).
- Pyruvate <=> Acetyl-CoA. Acetyl-CoA + Formate <=> CoA + Pyruvate (R00212, EC 2.3.1.54). Catalysed by formate C-acetyltransferase: WC39_10665.
- Pyruvate <=> (R)-Lactate. (R)-Lactate + NAD+ <=> Pyruvate + NADH + H+ (R00704, EC 1.1.1.28). Catalysed by D-lactate dehydrogenase (quinone): WC39_07935.
- Pyruvate <=> L-Cysteine. L-Cysteine + H2O <=> Hydrogen sulfide + Pyruvate + Ammonia (R00782, EC 4.4.1.13). Catalysed by cysteine-S-conjugate beta-lyase: WC39_09685.
- L-Cystine <=> Thiocysteine. L-Cystine + H2O <=> Pyruvate + Ammonia + Thiocysteine (R02408, EC 4.4.1.13). Catalysed by cysteine-S-conjugate beta-lyase: WC39_09685.
- L-Cysteate <=> 3-Sulfopyruvate. L-Cysteate + 2-Oxoglutarate <=> 3-Sulfopyruvate + L-Glutamate (R02433, EC 2.6.1.1). Catalysed by aspartate aminotransferase: WC39_06930.
- D-Alanine <=> D-Alanyl-D-alanine. ATP + 2 D-Alanine <=> ADP + Orthophosphate + D-Alanyl-D-alanine (R01150, EC 6.3.2.4). Catalysed by D-alanine-D-alanine ligase: WC39_02530.
- L-Cysteine <=> D-Cysteine (R00903, EC 5.1.1.10). Catalysed by amino-acid racemase: WC39_02395.
- 3-Sulfinylpyruvate <=> 3-Sulfino-L-alanine. 3-Sulfino-L-alanine + 2-Oxoglutarate <=> 3-Sulfinylpyruvate + L-Glutamate (R02619, EC 2.6.1.1). Catalysed by aspartate aminotransferase: WC39_06930.
- L-Cysteine + [Enzyme]-cysteine <=> [Enzyme]-S-sulfanylcysteine. [Enzyme]-cysteine + L-Cysteine <=> [Enzyme]-S-sulfanylcysteine + L-Alanine (R07460, EC 2.8.1.7). Catalysed by cysteine desulfurase: WC39_08925.
- Pyruvate <=> (R)-Lactate. (R)-Lactate + Quinone <=> Pyruvate + Hydroquinone (R11591, EC 1.1.5.12). Catalysed by D-lactate dehydrogenase (quinone): WC39_07935.
- Mercaptopyruvate <=> L-Cysteine. L-Cysteine + 2-Oxoglutarate <=> Mercaptopyruvate + Glutamate (R00896, EC 2.6.1.1). Catalysed by aspartate aminotransferase: WC39_06930.
- Phosphoenolpyruvate <=> Pyruvate. Nucleoside triphosphate + Pyruvate <=> NDP + Phosphoenolpyruvate (R02320, EC 2.7.1.40). Catalysed by pyruvate kinase: WC39_03630.
- Oxaloacetate <=> Pyruvate. Oxaloacetate + 2 Sodium cation <=> Pyruvate + CO2 + 2 Sodium cation (R12212, EC 7.2.4.2). Catalysed by oxaloacetate decarboxylase (Na+ extruding) subunit alpha: WC39_11420; oxaloacetate decarboxylase (Na+ extruding) subunit gamma: WC39_11415; carboxybiotin decarboxylase: WC39_11425.
